Cardiolipin Biosynthesis CL(i-16:0/i-16:0/18:0/i-24:0) (PW546123)

Organism: Mus musculus
Category: Metabolic
Propagated by homology from PW466707

Description:
Cardiolipin (CL) is an important component of the inner mitochondrial membrane where it constitutes about 20% of the total lipid composition. It is essential for the optimal function of numerous enzymes that are involved in mitochondrial energy metabolism (Wikipedia). Cardiolipin biosynthesis occurs mainly in the mitochondria, but there also exists an alternative synthesis route for CDP-diacylglycerol that takes place in the endoplasmic reticulum. This second route may supplement this pathway. All membrane-localized enzymes are coloured dark green in the image. First, dihydroxyacetone phosphate (or glycerone phosphate) from glycolysis is used by the cytosolic enzyme glycerol-3-phosphate dehydrogenase [NAD(+)] to synthesize sn-glycerol 3-phosphate. Second, the mitochondrial outer membrane enzyme glycerol-3-phosphate acyltransferase esterifies an acyl-group to the sn-1 position of sn-glycerol 3-phosphate to form 1-acyl-sn-glycerol 3-phosphate (lysophosphatidic acid or LPA). Third, the enzyme 1-acyl-sn-glycerol-3-phosphate acyltransferase converts LPA into phosphatidic acid (PA or 1,2-diacyl-sn-glycerol 3-phosphate) by esterifying an acyl-group to the sn-2 position of the glycerol backbone. PA is then transferred to the inner mitochondrial membrane to continue cardiolipin synthesis. Fourth, magnesium-dependent phosphatidate cytidylyltransferase catalyzes the conversion of PA into CDP-diacylglycerol. Fifth, CDP-diacylglycerol--glycerol-3-phosphate 3-phosphatidyltransferase synthesizes phosphatidylglycerophosphate (PGP). Sixth, phosphatidylglycerophosphatase and protein-tyrosine phosphatase dephosphorylates PGP to form phosphatidylglycerol (PG). Last, cardiolipin synthase catalyzes the synthesis of cardiolipin by transferring a phosphatidyl group from a second CDP-diacylglycerol to PG. It requires a divalent metal cation cofactor.

Proteins:
Glycerol-3-phosphate dehydrogenase [NAD(+)], cytoplasmic (Gpd1, P13707); Glycerol-3-phosphate dehydrogenase [NAD(+)], cytoplasmic (Gpd1, Q5DTS5); 1-Acyl-sn-glycerol-3-phosphate acyltransferase epsilon (Agpat5, Q9D1E8); 1-acyl-sn-glycerol-3-phosphate acyltransferase epsilon (Agpat5, Q8CGN6); Phosphatidate cytidylyltransferase 2 (Cds2, Q99L43); Phosphatidate cytidylyltransferase 2 (Cds2, Q6NSU1); CDP-diacylglycerol--glycerol-3-phosphate 3-phosphatidyltransferase, mitochondrial (Pgs1, Q8BHF7); CDP-diacylglycerol--glycerol-3-phosphate 3-phosphatidyltransferase, mitochondrial (Pgs1, Q8R4R7); Phosphatidylglycerophosphatase and protein-tyrosine phosphatase 1 (Ptpmt1, Q66GT5); Phosphatidylglycerophosphatase and protein-tyrosine phosphatase 1 (Ptpmt1, Q9D622); Glycerol-3-phosphate acyltransferase; Cardiolipin synthase

Genes in the diagram:
Gpam, Crls1

Metabolites:
CDP-DG(i-16:0/i-16:0); Coenzyme A; Cytidine monophosphate; Cytidine triphosphate; Dihydroxyacetone phosphate; Glycerol 3-phosphate; Hydrogen Ion; Isohexadecanoyl-CoA; NAD; NADH; PG(16:0/16:0); Phosphate; Pyrophosphate; Water

Reactions among these elements:
1. Dihydroxyacetone phosphate + NADH => Glycerol 3-phosphate + NAD; catalysed by Glycerol-3-phosphate dehydrogenase [NAD(+)], cytoplasmic (Gpd1)